Metabolic pathways - Rhodococcus gordoniae (part 4 of 9)
KEGG pathway rgor01100
Organism: Rhodococcus gordoniae (Prokaryotes > Bacteria > Actinomycetota > Rhodococcus)
The steps and any description are KEGG's general ones. This genome's genes are matched to them by orthology.

[Methionine degradation (module M00035, complete in this genome)]
(1) L-Methionine <=> S-Adenosyl-L-methionine. Orthophosphate + Diphosphate + S-Adenosyl-L-methionine <=> ATP + L-Methionine + H2O (R00177, EC 2.5.1.6). Catalysed by S-adenosylmethionine synthetase: metK (NMQ04_09710).
(2) S-Adenosyl-L-methionine <=> S-Adenosyl-L-homocysteine. S-Adenosyl-L-methionine + DNA cytosine <=> S-Adenosyl-L-homocysteine + 5-Methylcytosine in DNA (R04858, EC 2.1.1.37). Catalysed by DNA (cytosine-5)-methyltransferase 1: dcm (NMQ04_01205), NMQ04_06700, NMQ04_06705.
(3) S-Adenosyl-L-homocysteine <=> L-Homocysteine. S-Adenosyl-L-homocysteine + H2O <=> Adenosine + L-Homocysteine (R00192, EC 3.13.2.1). Catalysed by adenosylhomocysteinase: ahcY (NMQ04_14410).
(4) L-Serine + L-Homocysteine <=> L-Cystathionine. L-Serine + L-Homocysteine <=> L-Cystathionine + H2O (R01290, EC 4.2.1.22). Catalysed by cystathionine beta-synthase: NMQ04_05270.

[Adenine ribonucleotide biosynthesis, IMP => ADP,ATP (module M00049, complete in this genome)]
(1) IMP <=> N6-(1,2-Dicarboxyethyl)-AMP. GTP + IMP + L-Aspartate <=> GDP + Orthophosphate + N6-(1,2-Dicarboxyethyl)-AMP (R01135, EC 6.3.4.4). Catalysed by adenylosuccinate synthase: NMQ04_16985.
(2) N6-(1,2-Dicarboxyethyl)-AMP <=> AMP. N6-(1,2-Dicarboxyethyl)-AMP <=> Fumarate + AMP (R01083, EC 4.3.2.2). Catalysed by adenylosuccinate lyase: purB.
(3) AMP <=> ADP. ATP + AMP <=> 2 ADP (R00127, EC 2.7.4.3). Catalysed by adenylate kinase: NMQ04_15240.
(4) ADP <=> ATP. ATP + NDP <=> ADP + Nucleoside triphosphate (R00331, EC 2.7.4.6). Catalysed by nucleoside-diphosphate kinase: ndk.

[UDP-Glc biosynthesis, Glc => UDP-Glc (module M00549, complete in this genome)]
(1) alpha-D-Glucose <=> alpha-D-Glucose 6-phosphate. Reaction R01786 (NMQ04_12770, NMQ04_18345), as in step 1 of module M00001. Alternatively: Reaction R02189 (NMQ04_09150), as in step 1 of module M00001.
(2) alpha-D-Glucose 6-phosphate <=> D-Glucose 1-phosphate. D-Glucose 1-phosphate <=> alpha-D-Glucose 6-phosphate (R00959, EC 5.4.2.2). Catalysed by phosphoglucomutase: pgm (NMQ04_14020).
(3) D-Glucose 1-phosphate <=> UDP-glucose. UTP + D-Glucose 1-phosphate <=> Diphosphate + UDP-glucose (R00289, EC 2.7.7.9). Catalysed by UTP--glucose-1-phosphate uridylyltransferase: NMQ04_04730, NMQ04_17700.

[Glycine cleavage system (module M00621, complete in this genome)]
(1) Glycine + Lipoylprotein <=> [Protein]-S8-aminomethyldihydrolipoyllysine + CO2 (R03425, EC 1.4.4.2). Catalysed by glycine cleavage system P protein (glycine dehydrogenase): gcvP (NMQ04_11515).
(2) [Protein]-S8-aminomethyldihydrolipoyllysine + Tetrahydrofolate <=> Dihydrolipoylprotein + 5,10-Methylenetetrahydrofolate + Ammonia (R04125, EC 2.1.2.10). Catalysed by glycine cleavage system T protein (aminomethyltransferase): gcvT (NMQ04_12910).
(3) Dihydrolipoylprotein <=> Lipoylprotein. Dihydrolipoylprotein + NAD+ <=> Lipoylprotein + NADH + H+ (R03815, EC 1.8.1.4). Catalysed by dihydrolipoyl dehydrogenase: lpdA.
(4) From the substrate of step 2: Glycine + Tetrahydrofolate <=> Ammonia + 5,10-Methylenetetrahydrofolate. Glycine + Tetrahydrofolate + NAD+ <=> 5,10-Methylenetetrahydrofolate + Ammonia + CO2 + NADH + H+ (R01221, EC 1.4.1.27). Catalysed by glycine cleavage system P protein (glycine dehydrogenase): gcvP; dihydrolipoyl dehydrogenase: lpdA; glycine cleavage system T protein (aminomethyltransferase): gcvT; glycine cleavage system H protein: gcvH (NMQ04_11540).

[Catechol ortho-cleavage, catechol => 3-oxoadipate (module M00568, complete in this genome)]
(1) Catechol <=> cis,cis-Muconate. Catechol + Oxygen <=> cis,cis-Muconate (R00817, EC 1.13.11.1). Catalysed by catechol 1,2-dioxygenase: catA (NMQ04_19680), catA (NMQ04_22415).
(2) cis,cis-Muconate <=> (S)-5-Oxo-2,5-dihydrofuran-2-acetate (R06989, EC 5.5.1.1). Catalysed by muconate cycloisomerase: NMQ04_19675.
(3) (S)-5-Oxo-2,5-dihydrofuran-2-acetate <=> 2-Oxo-2,3-dihydrofuran-5-acetate (R06990, EC 5.3.3.4). Catalysed by muconolactone D-isomerase: catC (NMQ04_19670).
(4) 2-Oxo-2,3-dihydrofuran-5-acetate <=> 3-Oxoadipate. 2-Oxo-2,3-dihydrofuran-5-acetate + H2O <=> 3-Oxoadipate (R02991, EC 3.1.1.24). Catalysed by 3-oxoadipate enol-lactonase / 4-carboxymuconolactone decarboxylase: pcaD (NMQ04_19575).

[Leucine biosynthesis, 2-oxoisovalerate => 2-oxoisocaproate (module M00432, complete in this genome)]
(1) 3-Methyl-2-oxobutanoic acid + Acetyl-CoA <=> alpha-Isopropylmalate. alpha-Isopropylmalate + CoA <=> Acetyl-CoA + 3-Methyl-2-oxobutanoic acid + H2O (R01213, EC 2.3.3.13). Catalysed by 2-isopropylmalate synthase: leuA (NMQ04_01825), NMQ04_19810.
(2) alpha-Isopropylmalate => (2R,3S)-3-Isopropylmalate. alpha-Isopropylmalate <=> 2-Isopropylmaleate + H2O (R03968, EC 4.2.1.33). Catalysed by 3-isopropylmalate/(R)-2-methylmalate dehydratase large subunit: leuC (NMQ04_13525); 3-isopropylmalate/(R)-2-methylmalate dehydratase small subunit: leuD (NMQ04_13520). Then: (2R,3S)-3-Isopropylmalate <=> 2-Isopropylmaleate + H2O (R04001, EC 4.2.1.33). Catalysed by 3-isopropylmalate/(R)-2-methylmalate dehydratase large subunit: leuC; 3-isopropylmalate/(R)-2-methylmalate dehydratase small subunit: leuD.
(3) (2R,3S)-3-Isopropylmalate <=> 4-Methyl-2-oxopentanoate. (2R,3S)-3-Isopropylmalate + NAD+ <=> (2S)-2-Isopropyl-3-oxosuccinate + NADH + H+ (R04426, EC 1.1.1.85). Catalysed by 3-isopropylmalate dehydrogenase: NMQ04_11910, NMQ04_13570. Then: 4-Methyl-2-oxopentanoate + CO2 <=> (2S)-2-Isopropyl-3-oxosuccinate (R01652). Non-enzymatic.

[dTDP-L-Rha biosynthesis, Glc-1P => dTDP-L-Rha (module M00793, complete in this genome)]
(1) D-Glucose 1-phosphate <=> dTDP-glucose. dTTP + D-Glucose 1-phosphate <=> Diphosphate + dTDP-glucose (R02328, EC 2.7.7.24). Catalysed by glucose-1-phosphate thymidylyltransferase: rfbA (NMQ04_00940), rfbA (NMQ04_17685).
(2) dTDP-glucose <=> dTDP-4-oxo-6-deoxy-D-glucose. dTDP-glucose <=> dTDP-4-oxo-6-deoxy-D-glucose + H2O (R06513, EC 4.2.1.46). Catalysed by dTDP-glucose 4,6-dehydratase: rfbB (NMQ04_17690).
(3) dTDP-4-oxo-6-deoxy-D-glucose <=> dTDP-4-dehydro-beta-L-rhamnose (R06514, EC 5.1.3.13). Catalysed by dTDP-4-dehydrorhamnose 3,5-epimerase: rfbC (NMQ04_00935), NMQ04_05120, rfbC (NMQ04_17680).
(4) dTDP-4-dehydro-beta-L-rhamnose <=> dTDP-L-rhamnose. dTDP-L-rhamnose + NADP+ <=> dTDP-4-dehydro-beta-L-rhamnose + NADPH + H+ (R02777, EC 1.1.1.133). Catalysed by dTDP-4-dehydrorhamnose reductase: rfbD (NMQ04_14495).

[Glycogen biosynthesis, glucose-1P => glycogen/starch (module M00854, complete in this genome)]
(1) D-Glucose 1-phosphate <=> UDP-glucose. Reaction R00289 (NMQ04_04730, NMQ04_17700), as in step 3 of module M00549.
(2) UDP-glucose <=> Amylose. UDP-glucose + Amylose <=> UDP + Amylose (R00292, EC 2.4.1.11). Catalysed by glycogen synthase: NMQ04_13745.
(3) From the substrate of step 1: D-Glucose 1-phosphate <=> ADP-glucose. ATP + D-Glucose 1-phosphate <=> Diphosphate + ADP-glucose (R00948, EC 2.7.7.27). Catalysed by glucose-1-phosphate adenylyltransferase: glgC (NMQ04_05940).
(4) ADP-glucose <=> Amylose. Reaction R02421. No gene is listed for this step.
(5) Amylose <=> Starch (R02110, EC 2.4.1.18). Catalysed by 1,4-alpha-glucan branching enzyme: glgB (NMQ04_07550); 1,4-alpha-glucan branching enzyme: NMQ04_13740.

[Lipoic acid biosynthesis, plants and bacteria, octanoyl-ACP => dihydrolipoyl-E2/H (module M00881, complete in this genome)]
(1) Octanoyl-[acp] <=> [Lipoyl-carrier protein E2]-N6-octanoyl-L-lysine. Octanoyl-[acp] + Lipoyl-carrier protein E2 <=> [Lipoyl-carrier protein E2]-N6-octanoyl-L-lysine + Acyl-carrier protein (R12427, EC 2.3.1.181). Catalysed by lipoyl(octanoyl) transferase: lipB (NMQ04_12925).
(2) [Lipoyl-carrier protein E2]-N6-octanoyl-L-lysine <=> Enzyme N6-(dihydrolipoyl)lysine. [Lipoyl-carrier protein E2]-N6-octanoyl-L-lysine + [Fe-S] cluster scaffold protein carrying a [4Fe-4S]2+ cluster + 2 S-Adenosyl-L-methionine + 2 Reduced [2Fe-2S] ferredoxin + 8 H+ <=> Enzyme N6-(dihydrolipoyl)lysine + [Fe-S] cluster scaffold protein + 2 Hydrogen sulfide + 4 Fe2+ + 2 L-Methionine + 2 5'-Deoxyadenosine + 2 Oxidized [2Fe-2S] ferredoxin (R12423, EC 2.8.1.8). Catalysed by lipoyl synthase: lipA (NMQ04_12930).
(3) From the substrate of step 1: Octanoyl-[acp] <=> [Glycine cleavage system H]-N6-octanoyl-L-lysine. Octanoyl-[acp] + Glycine cleavage system H <=> [Glycine cleavage system H]-N6-octanoyl-L-lysine + Acyl-carrier protein (R12428, EC 2.3.1.181). Catalysed by lipoyl(octanoyl) transferase: lipB.
(4) [Glycine cleavage system H]-N6-octanoyl-L-lysine <=> Dihydrolipoylprotein. [Glycine cleavage system H]-N6-octanoyl-L-lysine + [Fe-S] cluster scaffold protein carrying a [4Fe-4S]2+ cluster + 2 S-Adenosyl-L-methionine + 2 Reduced [2Fe-2S] ferredoxin + 8 H+ <=> Dihydrolipoylprotein + [Fe-S] cluster scaffold protein + 2 Hydrogen sulfide + 4 Fe2+ + 2 L-Methionine + 2 5'-Deoxyadenosine + 2 Oxidized [2Fe-2S] ferredoxin (R12424, EC 2.8.1.8). Catalysed by lipoyl synthase: lipA.

[Thiamine salvage pathway, HMP/HET => TMP (module M00899, complete in this genome)]
(1) 5-(2-Hydroxyethyl)-4-methylthiazole <=> 4-Methyl-5-(2-phosphooxyethyl)thiazole. ATP + 5-(2-Hydroxyethyl)-4-methylthiazole <=> ADP + 4-Methyl-5-(2-phosphooxyethyl)thiazole (R04448, EC 2.7.1.50). Catalysed by hydroxyethylthiazole kinase: thiM (NMQ04_01565).
(2) New starting compound: 4-Amino-5-hydroxymethyl-2-methylpyrimidine <=> 4-Amino-2-methyl-5-(phosphooxymethyl)pyrimidine. ATP + 4-Amino-5-hydroxymethyl-2-methylpyrimidine <=> ADP + 4-Amino-2-methyl-5-(phosphooxymethyl)pyrimidine (R03471, EC 2.7.1.49). Catalysed by hydroxymethylpyrimidine/phosphomethylpyrimidine kinase: thiD (NMQ04_16795).
(3) 4-Amino-2-methyl-5-(phosphooxymethyl)pyrimidine <=> 4-Amino-5-hydroxymethyl-2-methylpyrimidine diphosphate. ATP + 4-Amino-2-methyl-5-(phosphooxymethyl)pyrimidine <=> ADP + 4-Amino-5-hydroxymethyl-2-methylpyrimidine diphosphate (R04509, EC 2.7.4.7). Catalysed by hydroxymethylpyrimidine/phosphomethylpyrimidine kinase: thiD.
(4) 4-Amino-5-hydroxymethyl-2-methylpyrimidine diphosphate + 4-Methyl-5-(2-phosphooxyethyl)thiazole <=> Thiamin monophosphate. 4-Amino-5-hydroxymethyl-2-methylpyrimidine diphosphate + 4-Methyl-5-(2-phosphooxyethyl)thiazole <=> Diphosphate + Thiamin monophosphate (R03223, EC 2.5.1.3). Catalysed by thiamine-phosphate pyrophosphorylase: thiE (NMQ04_16830).

[Serine biosynthesis, glycerate-3P => serine (module M00020, complete in this genome)]
(1) 3-Phospho-D-glycerate <=> 3-Phosphonooxypyruvate. 3-Phospho-D-glycerate + NAD+ <=> 3-Phosphonooxypyruvate + NADH + H+ (R01513, EC 1.1.1.95). Catalysed by D-3-phosphoglycerate dehydrogenase / 2-oxoglutarate reductase: serA (NMQ04_13575).
(2) 3-Phosphonooxypyruvate <=> O-Phospho-L-serine. O-Phospho-L-serine + 2-Oxoglutarate <=> 3-Phosphonooxypyruvate + L-Glutamate (R04173, EC 2.6.1.52). Catalysed by phosphoserine aminotransferase: serC (NMQ04_04060).
(3) O-Phospho-L-serine <=> L-Serine. O-Phospho-L-serine + H2O <=> L-Serine + Orthophosphate (R00582, EC 3.1.3.3). Catalysed by phosphoserine phosphatase: serB (NMQ04_13805).

[C10-C20 isoprenoid biosynthesis, bacteria (module M00364, complete in this genome)]
(1) Dimethylallyl diphosphate + Isopentenyl diphosphate <=> Geranyl diphosphate. Dimethylallyl diphosphate + Isopentenyl diphosphate <=> Diphosphate + Geranyl diphosphate (R01658, EC 2.5.1.1). Catalysed by geranylgeranyl diphosphate synthase, type I: NMQ04_12725.
(2) Geranyl diphosphate + Isopentenyl diphosphate <=> trans,trans-Farnesyl diphosphate. Geranyl diphosphate + Isopentenyl diphosphate <=> Diphosphate + trans,trans-Farnesyl diphosphate (R02003, EC 2.5.1.10). Catalysed by geranylgeranyl diphosphate synthase, type I: NMQ04_12725.
(3) trans,trans-Farnesyl diphosphate + Isopentenyl diphosphate <=> Geranylgeranyl diphosphate. trans,trans-Farnesyl diphosphate + Isopentenyl diphosphate <=> Diphosphate + Geranylgeranyl diphosphate (R02061, EC 2.5.1.29). Catalysed by geranylgeranyl diphosphate synthase, type I: NMQ04_12725.

[Proline biosynthesis, glutamate => proline (module M00015, complete in this genome)]
(1) L-Glutamate <=> L-Glutamyl 5-phosphate. ATP + L-Glutamate <=> ADP + L-Glutamyl 5-phosphate (R00239, EC 2.7.2.11). Catalysed by glutamate 5-kinase: proB (NMQ04_08170).
(2) L-Glutamyl 5-phosphate <=> L-Glutamate 5-semialdehyde. L-Glutamate 5-semialdehyde + Orthophosphate + NADP+ <=> L-Glutamyl 5-phosphate + NADPH + H+ (R03313, EC 1.2.1.41). Catalysed by glutamate-5-semialdehyde dehydrogenase: NMQ04_13480.
(3) L-Glutamate 5-semialdehyde <=> (S)-1-Pyrroline-5-carboxylate. L-Glutamate 5-semialdehyde <=> (S)-1-Pyrroline-5-carboxylate + H2O (R03314). Non-enzymatic.
(4) (S)-1-Pyrroline-5-carboxylate <=> L-Proline. L-Proline + NADP+ <=> (S)-1-Pyrroline-5-carboxylate + NADPH + H+ (R01251, EC 1.5.1.2). Catalysed by pyrroline-5-carboxylate reductase: proC (NMQ04_16145).

[Propanoyl-CoA metabolism, propanoyl-CoA => succinyl-CoA (module M00741, complete in this genome)]
(1) Propanoyl-CoA <=> (S)-Methylmalonyl-CoA. ATP + Propanoyl-CoA + HCO3- <=> ADP + Orthophosphate + (S)-Methylmalonyl-CoA (R01859, EC 6.4.1.3). Catalysed by acetyl-CoA/propionyl-CoA/long-chain acyl-CoA carboxylase, biotin carboxylase, biotin carboxyl carrier protein: NMQ04_14605; acetyl-CoA/propionyl-CoA carboxylase carboxyl transferase subunit: NMQ04_13095; propionyl-CoA/long-chain acyl-CoA carboxylase carboxyl transferase subunit: NMQ04_14570; acyl-CoA carboxylase epsilon subunit: NMQ04_14575.
(2) (S)-Methylmalonyl-CoA <=> (R)-Methylmalonyl-CoA. (R)-Methylmalonyl-CoA <=> (S)-Methylmalonyl-CoA (R02765, EC 5.1.99.1). Catalysed by methylmalonyl-CoA/ethylmalonyl-CoA epimerase: mce (NMQ04_07525).
(3) (R)-Methylmalonyl-CoA <=> Succinyl-CoA (R00833, EC 5.4.99.2). Catalysed by methylmalonyl-CoA mutase: NMQ04_10120, scpA (NMQ04_10125).

[Dissimilatory nitrate reduction, nitrate => ammonia (module M00530, complete in this genome)]
(1) Nitrate <=> Nitrite. Nitrite + Acceptor + H2O <=> Nitrate + Reduced acceptor (R00798, EC 1.7.99.-). Catalysed by nitrate reductase / nitrite oxidoreductase, alpha subunit: NMQ04_08740; nitrate reductase / nitrite oxidoreductase, beta subunit: narH (NMQ04_08745); nitrate reductase gamma subunit: narI (NMQ04_08755). Alternatively: Nitrate + Hydroquinone <=> Nitrite + Quinone + H2O (R09497, EC 1.7.5.1). Catalysed by nitrate reductase / nitrite oxidoreductase, alpha subunit: NMQ04_08740; nitrate reductase / nitrite oxidoreductase, beta subunit: narH; nitrate reductase gamma subunit: narI.
(2) Nitrite <=> Ammonia. Ammonia + 3 NAD+ + 2 H2O <=> Nitrite + 3 NADH + 3 H+ (R00787, EC 1.7.1.15). Catalysed by nitrite reductase (NADH) large subunit: nirB (NMQ04_14225); nitrite reductase (NADH) small subunit: nirD (NMQ04_14220).

[Pyruvate oxidation, pyruvate => acetyl-CoA (module M00307, complete in this genome)]
(1) Pyruvate + Thiamin diphosphate => 2-(alpha-Hydroxyethyl)thiamine diphosphate. Pyruvate + Thiamin diphosphate <=> 2-(alpha-Hydroxyethyl)thiamine diphosphate + CO2 (R00014, EC 1.2.4.1, 2.2.1.6). Catalysed by pyruvate dehydrogenase E1 component: aceE (NMQ04_13070); acetolactate synthase I/II/III large subunit: NMQ04_13590; acetolactate synthase I/III small subunit: ilvN.
(2) 2-(alpha-Hydroxyethyl)thiamine diphosphate + Enzyme N6-(lipoyl)lysine <=> [Dihydrolipoyllysine-residue acetyltransferase] S-acetyldihydrolipoyllysine + Thiamin diphosphate (R03270, EC 1.2.4.1). Catalysed by pyruvate dehydrogenase E1 component: aceE.
(3) [Dihydrolipoyllysine-residue acetyltransferase] S-acetyldihydrolipoyllysine => Acetyl-CoA + Enzyme N6-(dihydrolipoyl)lysine. Acetyl-CoA + Enzyme N6-(dihydrolipoyl)lysine <=> CoA + [Dihydrolipoyllysine-residue acetyltransferase] S-acetyldihydrolipoyllysine (R02569, EC 2.3.1.12). Catalysed by pyruvate dehydrogenase E2 component (dihydrolipoyllysine-residue acetyltransferase): sucB (NMQ04_12920).
Alternative to steps 1-3: Pyruvate <=> Acetyl-CoA. Pyruvate + CoA + NAD+ <=> Acetyl-CoA + CO2 + NADH + H+ (R00209, EC 1.2.1.104). Catalysed by pyruvate dehydrogenase E1 component: aceE; dihydrolipoyl dehydrogenase: lpdA; pyruvate dehydrogenase E2 component (dihydrolipoyllysine-residue acetyltransferase): sucB. Alternatively: 2 Reduced ferredoxin + Acetyl-CoA + CO2 + 2 H+ <=> 2 Oxidized ferredoxin + Pyruvate + CoA (R01196, EC 1.2.7.11). Catalysed by 2-oxoglutarate/2-oxoacid ferredoxin oxidoreductase subunit alpha: NMQ04_18610; 2-oxoglutarate/2-oxoacid ferredoxin oxidoreductase subunit beta: NMQ04_18605.
(4) Enzyme N6-(dihydrolipoyl)lysine <=> Enzyme N6-(lipoyl)lysine. Reaction R07618 (lpdA), as in step 6 of module M00009.

[Phosphatidylethanolamine (PE) biosynthesis, PA => PS => PE (module M00093, complete in this genome)]
(1) Phosphatidate <=> CDP-diacylglycerol. CTP + Phosphatidate <=> Diphosphate + CDP-diacylglycerol (R01799, EC 2.7.7.41). Catalysed by phosphatidate cytidylyltransferase: NMQ04_08475.
(2) CDP-diacylglycerol <=> Phosphatidylserine. CDP-diacylglycerol + L-Serine <=> CMP + Phosphatidylserine (R01800, EC 2.7.8.8). Catalysed by CDP-diacylglycerol---serine O-phosphatidyltransferase: NMQ04_16710.
(3) Phosphatidylserine <=> Phosphatidylethanolamine. Phosphatidylserine <=> Phosphatidylethanolamine + CO2 (R02055, EC 4.1.1.65). Catalysed by phosphatidylserine decarboxylase: NMQ04_16705.

[Arginine biosynthesis, ornithine => arginine (module M00844, complete in this genome)]
(1) Carbamoyl phosphate + L-Ornithine <=> L-Citrulline. Carbamoyl phosphate + L-Ornithine <=> Orthophosphate + L-Citrulline (R01398, EC 2.1.3.3). Catalysed by ornithine carbamoyltransferase: argF (NMQ04_11730).
(2) L-Citrulline + L-Aspartate <=> N-(L-Arginino)succinate. ATP + L-Citrulline + L-Aspartate <=> AMP + Diphosphate + N-(L-Arginino)succinate (R01954, EC 6.3.4.5). Catalysed by argininosuccinate synthase: NMQ04_11720.
(3) N-(L-Arginino)succinate <=> L-Arginine + Fumarate. N-(L-Arginino)succinate <=> Fumarate + L-Arginine (R01086, EC 4.3.2.1). Catalysed by argininosuccinate lyase: argH (NMQ04_11715).

[GDP-Man biosynthesis, Fru-6P => GDP-Man (module M01000, complete in this genome)]
(1) D-Fructose 6-phosphate <=> D-Mannose 6-phosphate. D-Mannose 6-phosphate <=> D-Fructose 6-phosphate (R00772, EC 5.3.1.8). Catalysed by mannose-6-phosphate isomerase: manA (NMQ04_14435).
(2) D-Mannose 6-phosphate <=> D-Mannose 1-phosphate (R01818, EC 5.4.2.8). Catalysed by phosphomannomutase: NMQ04_14445, NMQ04_14745.
(3) D-Mannose 1-phosphate <=> GDP-mannose. GTP + D-Mannose 1-phosphate <=> Diphosphate + GDP-mannose (R00885, EC 2.7.7.13). Catalysed by mannose-1-phosphate guanylyltransferase: NMQ04_14485.

[Cysteine biosynthesis, serine => cysteine (module M00021, complete in this genome)]
(1) L-Serine <=> O-Acetyl-L-serine. L-Serine + Acetyl-CoA <=> O-Acetyl-L-serine + CoA (R00586, EC 2.3.1.30). Catalysed by serine O-acetyltransferase: cysE (NMQ04_18370).
(2) O-Acetyl-L-serine + Hydrogen sulfide <=> L-Cysteine. O-Acetyl-L-serine + Hydrogen sulfide <=> L-Cysteine + Acetate (R00897, EC 2.5.1.47). Catalysed by cysteine synthase: cysK (NMQ04_18375).

[UDP-Gal biosynthesis, Gal => UDP-Gal (module M00554, complete in this genome)]
(1) alpha-D-Galactose <=> alpha-D-Galactose 1-phosphate. ATP + alpha-D-Galactose <=> ADP + alpha-D-Galactose 1-phosphate (R01092, EC 2.7.1.6). Catalysed by galactokinase: galK (NMQ04_17320).
(2) alpha-D-Galactose 1-phosphate <=> UDP-alpha-D-galactose. UDP-glucose + alpha-D-Galactose 1-phosphate <=> D-Glucose 1-phosphate + UDP-alpha-D-galactose (R00955, EC 2.7.7.12). Catalysed by UDPglucose--hexose-1-phosphate uridylyltransferase: galT (NMQ04_17325).

[Phosphate acetyltransferase-acetate kinase pathway, acetyl-CoA => acetate (module M00579, complete in this genome)]
(1) Acetyl-CoA <=> Acetyl phosphate. Acetyl-CoA + Orthophosphate <=> CoA + Acetyl phosphate (R00230, EC 2.3.1.8). Catalysed by phosphate acetyltransferase: pta (NMQ04_16860).
(2) Acetyl phosphate <=> Acetate. ATP + Acetate <=> ADP + Acetyl phosphate (R00315, EC 2.7.2.1). Catalysed by acetate kinase: NMQ04_16855.

[Proline degradation, proline => glutamate (module M00970, complete in this genome)]
(1) L-Proline <=> (S)-1-Pyrroline-5-carboxylate. L-Proline + Quinone <=> (S)-1-Pyrroline-5-carboxylate + Hydroquinone (R01253, EC 1.5.5.2). Catalysed by RHH-type transcriptional regulator, proline utilization regulon repressor / proline dehydrogenase / delta 1-pyrroline-5-carboxylate dehydrogenase: NMQ04_18170.
(2) (S)-1-Pyrroline-5-carboxylate <=> L-Glutamate 5-semialdehyde. L-Glutamate 5-semialdehyde <=> (S)-1-Pyrroline-5-carboxylate + H2O (R03314). Non-enzymatic.
(3) L-Glutamate 5-semialdehyde <=> L-Glutamate. L-Glutamate 5-semialdehyde + NADP+ + H2O <=> L-Glutamate + NADPH + H+ (R13148, EC 1.2.1.88). Catalysed by RHH-type transcriptional regulator, proline utilization regulon repressor / proline dehydrogenase / delta 1-pyrroline-5-carboxylate dehydrogenase: NMQ04_18170.

[UDP-Galf biosynthesis, UDP-Glc => UDP-Galf (module M01004, complete in this genome)]
(1) UDP-glucose <=> UDP-alpha-D-galactose (R00291, EC 5.1.3.2). Catalysed by UDP-glucose 4-epimerase: galE (NMQ04_09075), NMQ04_16130.
(2) UDP-alpha-D-galactose <=> UDP-alpha-D-galactofuranose (R00505, EC 5.4.99.9). Catalysed by UDP-galactopyranose mutase: glf (NMQ04_00790).

[Meromycolic acid biosynthesis, initiation and elongation FAS II (KasA and KasB) (module M00886, partly present)]
(1) Acetyl-CoA <=> Malonyl-CoA. Reaction R00742 (NMQ04_14305, NMQ04_14605, NMQ04_13095), as in step 1 of module M00885.
(2) Malonyl-CoA + Acyl-carrier protein <=> Malonyl-[acyl-carrier protein]. Reaction R01626 (NMQ04_13080, NMQ04_07670), as in step 2 of module M00885.
(3) Long-chain acyl-CoA + Malonyl-[acyl-carrier protein] => Long-chain 3-oxoacyl-[acyl-carrier protein]. Reaction R13257 (NMQ04_18240), as in step 3 of module M00885.
(4) From the product of step 2: Long-chain acyl-[acyl-carrier protein] + Malonyl-[acyl-carrier protein] => Long-chain 3-oxoacyl-[acyl-carrier protein]. Reaction R13258 (NMQ04_13090), as in step 4 of module M00885.
(5) Long-chain 3-oxoacyl-[acyl-carrier protein] => Long-chain (3R)-3-hydroxyacyl-[acyl-carrier protein]. Reaction R13259 (fabG1), as in step 5 of module M00885.
(6) Long-chain (3R)-3-hydroxyacyl-[acyl-carrier protein] => Long-chain trans-2-enoyl-[acyl-carrier protein]. Reaction R13260 (hadA, hadB), as in step 6 of module M00885.
(7) Long-chain trans-2-enoyl-[acyl-carrier protein] => Long-chain acyl-[acyl-carrier protein]. Reaction R13261 (inhA), as in step 7 of module M00885.
(8) From the product of step 2: Very-long-chain acyl-[acyl-carrier protein] + Malonyl-[acyl-carrier protein] => Very-long-chain 3-oxoacyl-[acyl-carrier protein]. Reaction R13262 (NMQ04_13090), as in step 8 of module M00885.
(9) Very-long-chain 3-oxoacyl-[acyl-carrier protein] => Very-long-chain (3R)-3-hydroxyacyl-[acyl-carrier protein]. Reaction R13263 (fabG1), as in step 9 of module M00885.
(10) Very-long-chain (3R)-3-hydroxyacyl-[acyl-carrier protein] => Very-long-chain trans-2-enoyl-[acyl-carrier protein]. Reaction R13264 (hadA, hadB), as in step 10 of module M00885.
(11) Very-long-chain trans-2-enoyl-[acyl-carrier protein] => Very-long-chain acyl-[acyl-carrier protein]. Reaction R13265 (inhA), as in step 11 of module M00885.
(12) From the product of step 2: Ultra-long-chain mono-unsaturated acyl-[acyl-carrier protein] + Malonyl-[acyl-carrier protein] <=> Ultra-long-chain mono-unsaturated 3-oxo-fatty acyl-[acyl-carrier protein]. Reaction R13266 (NMQ04_13090), as in step 12 of module M00885.
(13) Ultra-long-chain mono-unsaturated 3-oxo-fatty acyl-[acyl-carrier protein] <=> Ultra-long-chain mono-unsaturated (3R)-3-hydroxyacyl-[acyl-carrier protein]. Reaction R13267 (fabG1), as in step 13 of module M00885.
(14) Ultra-long-chain mono-unsaturated (3R)-3-hydroxyacyl-[acyl-carrier protein] <=> Ultra-long-chain mono-unsaturated trans-2-enoyl-[acyl-carrier protein]. Reaction R13268 (hadA, hadB), as in step 14 of module M00885.
(15) Ultra-long-chain mono-unsaturated trans-2-enoyl-[acyl-carrier protein] <=> Ultra-long-chain mono-unsaturated acyl-[acyl-carrier protein]. Reaction R13269 (inhA), as in step 15 of module M00885.
(16) From the product of step 2: Ultra-long-chain di-unsaturated acyl-[acyl-carrier protein] + Malonyl-[acyl-carrier protein] <=> Ultra-long-chain di-unsaturated 3-oxo-fatty acyl-[acyl-carrier protein]. Reaction R13270. No gene is listed for this step.
(17) Ultra-long-chain di-unsaturated 3-oxo-fatty acyl-[acyl-carrier protein] <=> Ultra-long-chain di-unsaturated (3R)-3-hydroxyacyl-[acyl-carrier protein]. Ultra-long-chain di-unsaturated (3R)-3-hydroxyacyl-[acyl-carrier protein] + NADP+ <=> Ultra-long-chain di-unsaturated 3-oxo-fatty acyl-[acyl-carrier protein] + NADPH + H+ (R13271, EC 1.1.1.-). Catalysed by meromycolic acid 3-oxoacyl-[acyl-carrier protein] reductase: fabG1.
(18) Ultra-long-chain di-unsaturated (3R)-3-hydroxyacyl-[acyl-carrier protein] <=> Ultra-long-chain di-unsaturated trans-2-enoyl-[acyl-carrier protein]. Ultra-long-chain di-unsaturated (3R)-3-hydroxyacyl-[acyl-carrier protein] <=> Ultra-long-chain di-unsaturated trans-2-enoyl-[acyl-carrier protein] + H2O (R13272, EC 4.2.1.-). Catalysed by meromycolic acid (3R)-3-hydroxyacyl-[acyl-carrier protein] dehydratase HadB: hadB.
(19) Ultra-long-chain di-unsaturated trans-2-enoyl-[acyl-carrier protein] <=> Ultra-long-chain di-unsaturated acyl-[acyl-carrier protein]. Ultra-long-chain di-unsaturated acyl-[acyl-carrier protein] + NAD+ <=> Ultra-long-chain di-unsaturated trans-2-enoyl-[acyl-carrier protein] + NADH + H+ (R13273, EC 1.3.1.118). Catalysed by meromycolic acid enoyl-[acyl-carrier protein] reductase: inhA.

[Reductive citrate cycle (Arnon-Buchanan cycle) (module M00173, partly present)]
(1) Acetyl-CoA <=> Pyruvate. Reaction R01196 (NMQ04_18610, NMQ04_18605), as in the alternative to steps 1-3 of module M00307.
(2) Pyruvate <=> Phosphoenolpyruvate. ATP + Pyruvate + H2O <=> AMP + Phosphoenolpyruvate + Orthophosphate (R00199, EC 2.7.9.2). Catalysed by pyruvate, water dikinase: ppsA (NMQ04_12065).
(3) Phosphoenolpyruvate <=> Oxaloacetate. Orthophosphate + Oxaloacetate <=> H2O + Phosphoenolpyruvate + CO2 (R00345, EC 4.1.1.31). Catalysed by phosphoenolpyruvate carboxylase: ppc (NMQ04_09815).
Alternative to steps 2-3: Pyruvate <=> Oxaloacetate. ATP + Pyruvate + HCO3- <=> ADP + Orthophosphate + Oxaloacetate (R00344, EC 6.4.1.1). Catalysed by pyruvate carboxylase: NMQ04_08260.
(4) Oxaloacetate <=> (S)-Malate. Reaction R00342. No gene is listed for this step.
(5) (S)-Malate <=> Fumarate. Reaction R01082 (NMQ04_05710, NMQ04_05380), as in step 9 of module M00009.
(6) Fumarate <=> Succinate. Reaction R02164 (NMQ04_12455, sdhA, NMQ04_12450, NMQ04_14815, sdhC, NMQ04_14805), as in step 8 of module M00009.
(7) Succinate <=> Succinyl-CoA. Reaction R00405 (sucD, sucC), as in step 7 of module M00009.
(8) Succinyl-CoA <=> 2-Oxoglutarate. Reaction R01197 (NMQ04_18610, NMQ04_18605), as in the alternative to steps 4-5 of module M00009.
(9) 2-Oxoglutarate <=> Isocitrate. Reaction R00267 (NMQ04_14845, NMQ04_21860), as in step 3 of module M00009.
(10) Isocitrate <=> cis-Aconitate. Reaction R01900 (NMQ04_06610, acnA), as in step 2 of module M00009.
(11) cis-Aconitate <=> Citrate. Reaction R01325 (NMQ04_06610, acnA), as in step 2 of module M00009.
(12) Citrate <=> (3S)-Citryl-CoA. Reaction R01322. No gene is listed for this step.
(13) (3S)-Citryl-CoA <=> Oxaloacetate + Acetyl-CoA. Reaction R00354. No gene is listed for this step.

[Cobalamin biosynthesis, aerobic, uroporphyrinogen III => precorrin 2 => cobyrinate a,c-diamide (module M00925, partly present)]
(1) Uroporphyrinogen III <=> Precorrin 2. Reaction R03194 (cobA, NMQ04_16095), as in step 6 of module M00846.
(2) Precorrin 2 <=> Precorrin 3A. S-Adenosyl-L-methionine + Precorrin 2 <=> S-Adenosyl-L-homocysteine + Precorrin 3A + H+ (R03948, EC 2.1.1.130). Catalysed by precorrin-2 C20-methyltransferase / precorrin-3B C17-methyltransferase: NMQ04_17185.
(3) Precorrin 3A <=> Precorrin 3B. Precorrin 3A + Oxygen + NADH + H+ <=> Precorrin 3B + NAD+ + H2O (R05217, EC 1.14.13.83). Catalysed by precorrin-3B synthase: NMQ04_11195, NMQ04_17175.
(4) Precorrin 3B <=> Precorrin 4. S-Adenosyl-L-methionine + Precorrin 3B <=> S-Adenosyl-L-homocysteine + Precorrin 4 (R05180, EC 2.1.1.131). Catalysed by precorrin-2 C20-methyltransferase / precorrin-3B C17-methyltransferase: NMQ04_17185.
(5) Precorrin 4 <=> Precorrin 5. S-Adenosyl-L-methionine + Precorrin 4 <=> S-Adenosyl-L-homocysteine + Precorrin 5 (R05181, EC 2.1.1.133). Catalysed by precorrin-4/cobalt-precorrin-4 C11-methyltransferase: NMQ04_17190.
(6) Precorrin 5 <=> Precorrin 6X. Precorrin 6X + Acetate + S-Adenosyl-L-homocysteine <=> Precorrin 5 + S-Adenosyl-L-methionine + H2O (R05219, EC 2.1.1.152). Catalysed by precorrin-6A synthase: cobF (NMQ04_17165).
(7) Precorrin 6X <=> Precorrin 6Y. Precorrin 6Y + NADP+ <=> Precorrin 6X + NADPH + H+ (R05150, EC 1.3.1.54). Catalysed by precorrin-6A/cobalt-precorrin-6A reductase: NMQ04_17235.
(8) Precorrin 6Y <=> Precorrin 8X. 2 S-Adenosyl-L-methionine + Precorrin 6Y <=> 2 S-Adenosyl-L-homocysteine + Precorrin 8X + CO2 (R05149, EC 2.1.1.132). Catalysed by precorrin-6B C5,15-methyltransferase / cobalt-precorrin-6B C5,C15-methyltransferase: cbiE (NMQ04_17195).
(9) Precorrin 8X <=> Hydrogenobyrinate (R05177, EC 5.4.99.61). Catalysed by precorrin-8X/cobalt-precorrin-8 methylmutase: NMQ04_17180.
(10) Hydrogenobyrinate <=> Hydrogenobyrinate a,c diamide. Hydrogenobyrinate + 2 L-Glutamine + 2 ATP + 2 H2O <=> Hydrogenobyrinate a,c diamide + 2 Orthophosphate + 2 L-Glutamate + 2 ADP (R05224, EC 6.3.5.9). Catalysed by cobyrinic acid a,c-diamide synthase: NMQ04_17210.
(11) Hydrogenobyrinate a,c diamide <=> Cob(II)yrinate a,c diamide. Hydrogenobyrinate a,c diamide + Cobalt ion + ATP + H2O <=> Cob(II)yrinate a,c diamide + Orthophosphate + ADP + H+ (R05227, EC 6.6.1.2). Catalysed by cobaltochelatase CobN: cobN (NMQ04_17170).

[Heme biosynthesis, plants and bacteria, glutamate => heme (module M00121, partly present)]
(1) L-Glutamate <=> L-Glutamyl-tRNA(Glu). tRNA(Glu) + L-Glutamate + ATP <=> L-Glutamyl-tRNA(Glu) + Diphosphate + AMP (R05578, EC 6.1.1.17). Catalysed by glutamyl-tRNA synthetase: gluQRS (NMQ04_01425), gltX (NMQ04_13555).
(2) L-Glutamyl-tRNA(Glu) <=> (S)-4-Amino-5-oxopentanoate. Reaction R04109 (NMQ04_16105), as in step 1 of module M00926.
(3) (S)-4-Amino-5-oxopentanoate <=> 5-Aminolevulinate. Reaction R02272 (NMQ04_05050, hemL), as in step 2 of module M00926.
(4) 5-Aminolevulinate <=> Porphobilinogen. Reaction R00036 (hemB), as in step 3 of module M00926.
(5) Porphobilinogen <=> Hydroxymethylbilane. Reaction R00084 (hemC), as in step 4 of module M00926.
(6) Hydroxymethylbilane <=> Uroporphyrinogen III. Reaction R03165 (NMQ04_14215, NMQ04_16095), as in step 5 of module M00926.
(7) Uroporphyrinogen III <=> Coproporphyrinogen III. Reaction R03197 (hemE), as in step 6 of module M00926.
(8) Coproporphyrinogen III <=> Protoporphyrinogen IX. Reaction R03220 or R06895. No gene is listed for this step.
(9) Protoporphyrinogen IX <=> Protoporphyrin. Protoporphyrinogen IX + 3 Oxygen <=> Protoporphyrin + 3 Hydrogen peroxide (R03222, EC 1.3.3.4). Catalysed by protoporphyrinogen/coproporphyrinogen III oxidase: NMQ04_09260. Alternatively: Protoporphyrinogen IX + 3 Quinone <=> Protoporphyrin + 3 Hydroquinone (R09489, EC 1.3.5.3). Catalysed by menaquinone-dependent protoporphyrinogen oxidase: NMQ04_03705, NMQ04_12025.
